One subsystem of ecoli (brunosate21-a11y/Metabolic-Modeling-Workflow.), a genome-scale metabolic model of an organism or community that the file does not name: 77 reactions and 61 genes.
The model file names no subsystems; reactions are grouped by the subsystem or pathway that their identifiers have in BiGG, VMH, KEGG or MetaCyc, so a group may be only a fragment of its pathway.

1. 4-hydroxy-L-threonine transport
   4-Hydroxy-L-threonine [extracellular space] ⇌ 4-Hydroxy-L-threonine [periplasm]
   Genes: NP_414776.1 or NP_415895.1 or NP_416719.1 or YP_009518782.1

2. N-Acetyl-D-glucosamine transport via PEP:Pyr PTS
   N-Acetyl-D-glucosamine [extracellular space] + Phosphoenolpyruvate [cytosol] → N-Acetyl-D-glucosamine 6-phosphate [cytosol] + Pyruvate [cytosol]
   Genes: NP_416884.1 or YP_026278.1 or (NP_417673.1 and YP_026278.1)

3. Galactose transport via PTS
   D-Galactose [extracellular space] + Phosphoenolpyruvate [cytosol] ⇌ D-Galactose 6-phosphate [cytosol] + Pyruvate [cytosol]
   Genes: NP_416884.1

4. Acetoin transport via ABC system
   R Acetoin [extracellular space] + ATP [cytosol] + H2O [cytosol] → R Acetoin [cytosol] + ADP [cytosol] + H+ [cytosol] + Phosphate [cytosol]
   Genes: NP_415635.4

5. Arbutin transport via PEPPyr PTS
   Arbutin [extracellular space] + Phosphoenolpyruvate [cytosol] → Arbutin 6-phosphate [cytosol] + Pyruvate [cytosol]
   Genes: NP_416884.1 or YP_026278.1 or (NP_417673.1 and YP_026278.1)

6. L-arabinose transport via ABC system, EC 3.6.3.17
   L-Arabinose [extracellular space] + ATP [cytosol] + H2O [cytosol] → ADP [cytosol] + L-Arabinose [cytosol] + H+ [cytosol] + Phosphate [cytosol]
   Genes: NP_415827.1

7. L-arabinose transport via proton symport
   L-Arabinose [extracellular space] + H+ [extracellular space] → L-Arabinose [cytosol] + H+ [cytosol]
   Genes: NP_414587.1 or NP_418114.4

8. L-ascorbate transport via PEP:Pyr PTS
   L-Ascorbate [extracellular space] + Phosphoenolpyruvate [cytosol] → L-ascorbate-6-phosphate [cytosol] + Pyruvate [cytosol]
   Genes: NP_416884.1

9. Cadmium transport out via ABC system, EC 3.6.3.3, 3.6.3.46
   ATP [cytosol] + Cadmium [cytosol] + H2O [cytosol] → ADP [cytosol] + Cadmium [extracellular space] + H+ [cytosol] + Phosphate [cytosol]

10. Choline transport via ABC system
   ATP [cytosol] + Choline [extracellular space] + H2O [cytosol] → ADP [cytosol] + Choline [cytosol] + H+ [cytosol] + Phosphate [cytosol]
   Genes: NP_414669.1 or NP_415023.1 or YP_026225.1 or (NP_415023.1 and YP_026225.1)

11. Choline sulfate transport in via ABC system
   ATP [cytosol] + Choline sulfate [extracellular space] + H2O [cytosol] → ADP [cytosol] + Choline sulfate [cytosol] + H+ [cytosol] + Phosphate [cytosol]
   Genes: NP_414669.1

12. Cobalt transport via ABC system
   ATP [cytosol] + Co2+ [extracellular space] + H2O [cytosol] → ADP [cytosol] + Co2+ [cytosol] + H+ [cytosol] + Phosphate [cytosol]
   Genes: NP_418808.1

13. L-carnitine transport via ABC system
   ATP [cytosol] + L-Carnitine [extracellular space] + H2O [cytosol] → ADP [cytosol] + L-Carnitine [cytosol] + H+ [cytosol] + Phosphate [cytosol]
   Genes: NP_414669.1 or NP_415023.1

14. Crotonobetaine transport in via ABC system
   ATP [cytosol] + Crotonobetaine [extracellular space] + H2O [cytosol] → ADP [cytosol] + Crotonobetaine [cytosol] + H+ [cytosol] + Phosphate [cytosol]
   Genes: NP_414669.1

15. Dodecanoate transport via proton symport
   Dodecanoate (n-C12:0) [periplasm] + H+ [periplasm] → Dodecanoate (n-C12:0) [cytosol] + H+ [cytosol]
   Genes: NP_416849.1

16. 1-deoxy-d-xyluose transport
   1-deoxy-D-xylulose [extracellular space] ⇌ 1-deoxy-D-xylulose [periplasm]
   Genes: NP_414776.1 or NP_415895.1 or NP_416719.1 or YP_009518782.1

17. Iron (II) transport via ABC system
   ATP [cytosol] + Fe2+ [extracellular space] + H2O [cytosol] → ADP [cytosol] + Fe2+ [cytosol] + H+ [cytosol] + Phosphate [cytosol]
   Genes: NP_417006.2 and NP_417867.1

18. Iron (III) transport via ABC system, EC 3.6.3.30
   ATP [cytosol] + Iron (Fe3+) [extracellular space] + H2O [cytosol] → ADP [cytosol] + Iron (Fe3+) [cytosol] + H+ [cytosol] + Phosphate [cytosol]
   Genes: NP_414796.2

19. Ferric iron uptake, plasma membrane
   Iron (Fe3+) [extracellular space] ⇌ Iron (Fe3+) [cytosol]
   Genes: NP_415537.1

20. D-fructose transport via PEP:Pyr PTS
   D-Fructose [extracellular space] + Phosphoenolpyruvate [cytosol] → D-Fructose 1-phosphate [cytosol] + Pyruvate [cytosol]
   Genes: NP_416888.1 or NP_418336.1 or YP_026278.1 or (NP_416884.1 and NP_417671.1) or (NP_417673.1 and YP_026278.1) or (NP_418336.1 and YP_026278.1) or (NP_418384.1 and NP_418385.1) or (NP_417673.1 and NP_418336.1 and YP_026278.1)

21. Galactitol transport via PEP:Pyr PTS
   Galactitol [extracellular space] + Phosphoenolpyruvate [cytosol] → Galactitol 1-phosphate [cytosol] + Pyruvate [cytosol]
   Genes: NP_418724.1 or YP_026278.1 or YP_588476.1 or (NP_416884.1 and YP_588476.1) or (NP_418724.1 and YP_588476.1)

22. D galactose transport in via proton symport
   D-Galactose [extracellular space] + H+ [extracellular space] → D-Galactose [cytosol] + H+ [cytosol]
   Genes: NP_414587.1

23. D-glucosamine transport via PEP:Pyr PTS
   D-Glucosamine [extracellular space] + Phosphoenolpyruvate [cytosol] → D-Glucosamine 6-phosphate [cytosol] + Pyruvate [cytosol]
   Genes: NP_416884.1 or (NP_417673.1 and YP_026278.1)

24. Gamma butyrobetaine transport in via ABC system
   ATP [cytosol] + Gamma-butyrobetaine [extracellular space] + H2O [cytosol] → ADP [cytosol] + Gamma-butyrobetaine [cytosol] + H+ [cytosol] + Phosphate [cytosol]
   Genes: NP_414669.1

25. D-gluconate transport via proton symport, reversible
   D-Gluconate [extracellular space] + H+ [extracellular space] → D-Gluconate [cytosol] + H+ [cytosol]
   Genes: NP_416866.1 or NP_418716.1

26. D-glucuronate transport via proton symport, reversible
   D-Glucuronate [extracellular space] + H+ [extracellular space] → D-Glucuronate [cytosol] + H+ [cytosol]
   Genes: NP_417255.1

27. D-glucose transport via ABC system, EC 3.6.3.17
   ATP [cytosol] + D-Glucose [extracellular space] + H2O [cytosol] → ADP [cytosol] + D-Glucose [cytosol] + H+ [cytosol] + Phosphate [cytosol]
   Genes: NP_415827.1 or (NP_415827.1 and NP_415828.1)

28. D-glucose transport via PEP:Pyr PTS
   D-Glucose [extracellular space] + Phosphoenolpyruvate [cytosol] → D-Glucose 6-phosphate [cytosol] + Pyruvate [cytosol]
   Genes: NP_416884.1 or YP_026278.1 or (NP_417673.1 and YP_026278.1)

29. Na+/glutamate symport
   L-Glutamate [extracellular space] + Sodium [extracellular space] → L-Glutamate [cytosol] + Sodium [cytosol]
   Genes: NP_416243.1

30. Glycerol 3 phosphate transport in via proton symport
   Glycerol 3-phosphate [extracellular space] + H+ [extracellular space] → Glycerol 3-phosphate [cytosol] + H+ [cytosol]
   Genes: NP_418123.2

31. Glycine betaine transport via ABC system
   ATP [cytosol] + Glycine betaine [extracellular space] + H2O [cytosol] → ADP [cytosol] + Glycine betaine [cytosol] + H+ [cytosol] + Phosphate [cytosol]
   Genes: NP_414669.1 or NP_415023.1 or (NP_415023.1 and YP_026225.1)

32. Glycerol-3-phosphate : phosphate antiporter
   Glycerol 3-phosphate [extracellular space] + Phosphate [cytosol] → Glycerol 3-phosphate [cytosol] + Phosphate [extracellular space]
   Genes: NP_417255.1 or NP_418123.2

33. Glycine transport via ABC system
   ATP [cytosol] + Glycine [periplasm] + H2O [cytosol] → ADP [cytosol] + Glycine [cytosol] + H+ [cytosol] + Phosphate [cytosol]
   Genes: NP_417736.2 and NP_417737.1 and YP_026209.1

34. H2s transport (diffusion)
   Hydrogen sulfide [cytosol] ⇌ Hydrogen sulfide [extracellular space]
   Genes: none (spontaneous)

35. Hexadecanoate transport via proton symport
   H+ [periplasm] + Hexadecanoate (n-C16:0) [periplasm] → H+ [cytosol] + Hexadecanoate (n-C16:0) [cytosol]
   Genes: NP_416846.2

36. Hydroquinone transport inout via proton symport
   H+ [extracellular space] + Hydroquinone [extracellular space] ⇌ H+ [cytosol] + Hydroquinone [cytosol]

37. Inositol transport in via ABC transport
   ATP [cytosol] + H2O [cytosol] + Myo-Inositol [extracellular space] → ADP [cytosol] + H+ [cytosol] + Myo-Inositol [cytosol] + Phosphate [cytosol]
   Genes: NP_415023.1

38. Inositol transport in via proton symport
   H+ [extracellular space] + Myo-Inositol [extracellular space] → H+ [cytosol] + Myo-Inositol [cytosol]
   Genes: NP_414587.1

39. L-leucine transport in via sodium symport
   L-Leucine [periplasm] + Sodium [periplasm] ⇌ L-Leucine [cytosol] + Sodium [cytosol]
   Genes: NP_414935.1

40. MALTHPabc
   ATP [cytosol] + H2O [cytosol] + Maltoheptaose [extracellular space] → ADP [cytosol] + H+ [cytosol] + Maltoheptaose [cytosol] + Phosphate [cytosol]
   Genes: NP_415827.1 and NP_415828.1

41. Maltohexaose transport via ABC system
   ATP [cytosol] + H2O [cytosol] + Maltohexaose [extracellular space] → ADP [cytosol] + H+ [cytosol] + Maltohexaose [cytosol] + Phosphate [cytosol]
   Genes: NP_415827.1 and NP_415828.1

42. Maltotriose transport via ABC system, EC 3.6.3
   ATP [cytosol] + H2O [cytosol] + Maltotriose [extracellular space] → ADP [cytosol] + H+ [cytosol] + Maltotriose [cytosol] + Phosphate [cytosol]
   Genes: NP_415827.1 and NP_415828.1

43. Maltose transport via ABC system, EC 3.6.3.19
   ATP [cytosol] + H2O [cytosol] + Maltose [extracellular space] → ADP [cytosol] + H+ [cytosol] + Maltose [cytosol] + Phosphate [cytosol]
   Genes: NP_415827.1 or (NP_415827.1 and NP_415828.1)

44. Maltose transport via PEP:Pyr PTS
   Maltose [extracellular space] + Phosphoenolpyruvate [cytosol] → Maltose 6'-phosphate [cytosol] + Pyruvate [cytosol]
   Genes: NP_416884.1 or (NP_417673.1 and YP_026278.1)

45. Na+/malate symporter
   L-Malate [extracellular space] + Sodium [extracellular space] → L-Malate [periplasm] + Sodium [periplasm]
   Genes: NP_415291.1

46. D-mannose transport via PEP:Pyr PTS
   D-Mannose [extracellular space] + Phosphoenolpyruvate [cytosol] → D-Mannose 6-phosphate [cytosol] + Pyruvate [cytosol]
   Genes: NP_416884.1 or YP_026278.1 or (NP_416887.1 and NP_416888.1 and NP_418336.1) or (NP_417673.1 and NP_418335.4 and YP_026278.1)

47. D-methionine transport via ABC system
   ATP [cytosol] + H2O [cytosol] + D-Methionine [extracellular space] → ADP [cytosol] + H+ [cytosol] + D-Methionine [cytosol] + Phosphate [cytosol]
   Genes: NP_414669.1 or NP_417920.1

48. L-methionine transport via ABC system
   ATP [cytosol] + H2O [cytosol] + L-Methionine [extracellular space] → ADP [cytosol] + H+ [cytosol] + L-Methionine [cytosol] + Phosphate [cytosol]
   Genes: NP_417920.1

49. Magnesium transport in/out via permease (no H+)
   Magnesium [cytosol] ⇌ Magnesium [extracellular space]
   Genes: NP_417965.1

50. Mannitol transport via PEP:Pyr PTS
   D-Mannitol [extracellular space] + Phosphoenolpyruvate [cytosol] → D-Mannitol 1-phosphate [cytosol] + Pyruvate [cytosol]
   Genes: NP_416884.1 or YP_026278.1 or (NP_417673.1 and YP_026278.1)

51. Manganese transport via ABC system, EC 3.6.3.35
   ATP [cytosol] + H2O [cytosol] + Manganese [extracellular space] → ADP [cytosol] + H+ [cytosol] + Manganese [cytosol] + Phosphate [cytosol]
   Genes: NP_415281.1 or NP_418482.1

52. T06232b, EC 3.6.3.29
   ATP [cytosol] + H2O [cytosol] + Molybdate [cytosol] → ADP [cytosol] + H+ [cytosol] + Molybdate [extracellular space] + Phosphate [cytosol]

53. NADH: quinone oxidoreductas, NQR-type
   4 H+ [cytosol] + Sodium [cytosol] + NADH [cytosol] + Ubiquinone-8 [cytosol] → 3 H+ [periplasm] + Sodium [periplasm] + NAD+ [cytosol] + Ubiquinol-8 [cytosol]
   Genes: NP_416149.1

54. Octadecanoate transport via proton symport
   H+ [periplasm] + Octadecanoate (n-C18:0) [periplasm] → H+ [cytosol] + Octadecanoate (n-C18:0) [cytosol]
   Genes: NP_416848.1

55. Octadecenoate transport via proton symport
   H+ [periplasm] + Octadecenoate (n-C18:1) [periplasm] → H+ [cytosol] + Octadecenoate (n-C18:1) [cytosol]
   Genes: NP_416848.1

56. Phosphate transport in/out via three Na+ symporter
   3 Sodium [extracellular space] + Phosphate [extracellular space] → 3 Sodium [cytosol] + Phosphate [cytosol]
   Genes: NP_418655.1

57. Putrescine transport via ABC system, EC 3.6.3.31
   ATP [cytosol] + H2O [cytosol] + Putrescine [extracellular space] → ADP [cytosol] + H+ [cytosol] + Phosphate [cytosol] + Putrescine [cytosol]
   Genes: NP_414796.2 or NP_415023.1 or NP_416270.1 or YP_026225.1

58. Agmatine/putrescine antiporter (periplasm)
   Agmatine [periplasm] + Putrescine [cytosol] ⇌ Agmatine [cytosol] + Putrescine [periplasm]
   Genes: NP_415108.1

59. Nicotinamide riboside transport
   N Ribosylnicotinamide [periplasm] → N Ribosylnicotinamide [cytosol]
   Genes: NP_415272.1

60. SKMt2
   H+ [extracellular space] + Shikimate [extracellular space] → H+ [cytosol] + Shikimate [cytosol]
   Genes: NP_417980.1

61. Spermidine transport via ABC system, EC 3.6.3.31
   ATP [cytosol] + H2O [cytosol] + Spermidine [extracellular space] → ADP [cytosol] + H+ [cytosol] + Phosphate [cytosol] + Spermidine [cytosol]
   Genes: NP_414796.2 or NP_416270.1

62. Sucrose transport via PEP:Pyr PTS
   Phosphoenolpyruvate [cytosol] + Sucrose [extracellular space] → Pyruvate [cytosol] + Sucrose 6-phosphate [cytosol]
   Genes: NP_416884.1 or YP_026278.1 or (NP_417673.1 and YP_026278.1)

63. Sulfate transport via ABC system, EC 3.6.3.25
   ATP [cytosol] + H2O [cytosol] + Sulfate [extracellular space] → ADP [cytosol] + H+ [cytosol] + Phosphate [cytosol] + Sulfate [cytosol]
   Genes: NP_414796.2 or NP_416270.1

64. Sulfur diffusion
   Sulfur [extracellular space] ⇌ Sulfur [cytosol]
   Genes: none (spontaneous)

65. Thiamine transport via ABC system
   ATP [cytosol] + H2O [cytosol] + Thiamin [extracellular space] → ADP [cytosol] + H+ [cytosol] + Phosphate [cytosol] + Thiamin [cytosol]
   Genes: NP_415281.1

66. Trehalose  transport via ABC system
   ATP [cytosol] + H2O [cytosol] + Trehalose [extracellular space] → ADP [cytosol] + H+ [cytosol] + Phosphate [cytosol] + Trehalose [cytosol]
   Genes: NP_415827.1 and NP_415828.1

67. Trehalose transport via PEP:Pyr PTS, EC 2.7.1.69
   Phosphoenolpyruvate [cytosol] + Trehalose [extracellular space] → Pyruvate [cytosol] + Alpha,alpha'-Trehalose 6-phosphate [cytosol]
   Genes: NP_416884.1 or YP_026278.1 or (NP_417673.1 and YP_026278.1)

68. Thiosulfate permease
   H+ [extracellular space] + Thiosulfate [extracellular space] → H+ [cytosol] + Thiosulfate [cytosol]
   Genes: NP_416517.1

69. Tetradecanoate transport via proton symport
   H+ [periplasm] + Tetradecanoate (n-C14:0) [periplasm] → H+ [cytosol] + Tetradecanoate (n-C14:0) [cytosol]
   Genes: NP_416849.1

70. D-xylose transport via ABC system
   ATP [cytosol] + H2O [cytosol] + D-Xylose [extracellular space] → ADP [cytosol] + H+ [cytosol] + Phosphate [cytosol] + D-Xylose [cytosol]
   Genes: NP_415806.1 or (NP_417041.1 and NP_417042.1)

71. D-xylose transport in via proton symport
   H+ [extracellular space] + D-Xylose [extracellular space] → H+ [cytosol] + D-Xylose [cytosol]
   Genes: NP_414587.1

72. Zinc transport via ABC system, EC 3.6.3.5
   ATP [cytosol] + H2O [cytosol] + Zinc [extracellular space] → ADP [cytosol] + H+ [cytosol] + Phosphate [cytosol] + Zinc [cytosol]
   Genes: NP_415469.1 or (NP_415023.1 and NP_416482.1)

73. D-ribose transport via ABC system, EC 3.6.3.17
   ATP [cytosol] + H2O [cytosol] + D-Ribose [extracellular space] → ADP [cytosol] + H+ [cytosol] + Phosphate [cytosol] + D-Ribose [cytosol]
   Genes: NP_415827.1 or (NP_415827.1 and NP_415828.1) or (NP_417041.1 and NP_417042.1) or (NP_417041.1 and NP_417042.1 and NP_417043.1) or (NP_417041.1 and NP_417284.1 and NP_418209.1)

74. D ribose transport out via ABC system
   ATP [cytosol] + H2O [cytosol] + D-Ribose [cytosol] → ADP [cytosol] + H+ [cytosol] + Phosphate [cytosol] + D-Ribose [extracellular space]
   Genes: NP_417041.1 and NP_417284.1 and NP_418209.1

Boundary reactions, extracellular space, both ways: 4-Hydroxy-benzyl alcohol; Mercury charged 2.

Boundary reactions, extracellular space, leaves the system: N Ribosylnicotinamide.

Subsystem: Transport